One subsystem of 1196172.3 (emmamglass/PATHGENN), a genome-scale metabolic model of Listeria monocytogenes serotype 4b str. 02-1289: 11 reactions and 16 genes.
The model file names no subsystems; reactions are grouped by the subsystem or pathway that their identifiers have in BiGG, VMH, KEGG or MetaCyc, so a group may be only a fragment of its pathway.
Gene identifiers with a prefix, such as lmf:LMOf2365_2191, appear to be sequence matches in KEGG and can belong to other species.

1. scyllo-inositol:NADP+ oxidoreductase, EC 1.1.1.-, 1.1.1.371
   NADP + scyllo-Inositol ⇌ NADPH + 2-Inosose + H+  (cytosol)
   Genes: lmf:LMOf2365_2191 or chit:FW415_06790 or bco:Bcell_0482 or liv:LIV_1702

2. 2,4,6/3,5-pentahydroxycyclohexanone 2-isomerase, EC 5.3.99.-, 5.3.99.11
   (2R,3R,4S,5S,6R)-2,3,4,5,6-pentahydroxycyclohexanone ⇌ 2-Inosose  (cytosol)
   Genes: bami:KSO_000740

3. 2,4,6/3,5-Pentahydroxycyclohexanone hydro-lyase, EC 4.2.1.44
   2-Inosose → DKDI + H2O  (cytosol)
   Genes: aua:M673_18910 or eav:EH197_20120 or aalg:AREALGSMS7_04003

4. Scyllo-Inositol:Nad+ Oxidoreductase, EC 1.1.1.-, 1.1.1.370
   scyllo-Inositol + NAD ⇌ NADH + H+ + 2-Inosose  (cytosol)
   Genes: bkw:BkAM31D_22510

5. 5-Deoxy-Glucuranate Isomerase, EC 5.3.1.-
   5-Deoxy glucuronic acid ⇌ DKH  (cytosol)
   Genes: lmf:LMOf2365_0396

6. 3D-(3,5/4)-Trihydroxycyclohexane-1,2-Dione Acylhydrolase (Decyclizing), EC 3.7.1.-, 3.7.1.22
   H+ + 5-Deoxy glucuronic acid → H2O + DKDI  (cytosol)
   Genes: lmf:LMOf2365_0398

7. 1D-myo-Inositol 1-phosphate phosphohydrolase, EC 3.1.3.25
   Inositol 1-phosphate + H2O → L-Inositol + Phosphate  (cytosol)
   Genes: lmf:LMOf2365_1083 or eat:EAT1b_2794

8. 1D-myo-Inositol 4-phosphate phosphohydrolase, EC 3.1.3.25
   Inositol 4-phosphate + H2O → Phosphate + L-Inositol  (cytosol)
   Genes: lmf:LMOf2365_1083 or eat:EAT1b_2794

9. D-Chiro-Inositol:Nad+ Oxidoreductase, EC 1.1.1.18, 1.1.1.369
   (+)-chiro-inositol + NAD ⇌ (2R,3R,4S,5S,6R)-2,3,4,5,6-pentahydroxycyclohexanone + NADH + H+  (cytosol)
   Genes: rbz:B9057_15570

10. ATP:5-dehydro-2-deoxy-D-gluconate 6-phosphotransferase, EC 2.7.1.92
   5-Dehydro-2-deoxy-D-gluconate + ATP ⇌ ADP + H+ + DKHP  (cytosol)
   Genes: lmf:LMOf2365_0397

11. 2-Deoxy-5-Keto-D-Gluconic Acid 6-Phosphate Dihydroxyacetone Phosphate-Lyase, EC 4.1.2.29
   DKHP ⇌ 3-Oxopropanoate + Glycerone-phosphate  (cytosol)
   Genes: lmo:lmo2556

Genes: lmf:LMOf2365_2191, chit:FW415_06790, bco:Bcell_0482, liv:LIV_1702, lmf:LMOf2365_0396, bami:KSO_000740, lmo:lmo2556, aua:M673_18910, eav:EH197_20120, aalg:AREALGSMS7_04003, lmf:LMOf2365_0398, lmf:LMOf2365_1083, eat:EAT1b_2794, rbz:B9057_15570, bkw:BkAM31D_22510, lmf:LMOf2365_0397

Subsystem: Inositol phosphate metabolism